Ubiquinone and other terpenoid-quinone biosynthesis in Staphylococcus aureus Bmb9393
Subsystem of 1321369.3 (emmamglass/PATHGENN), a genome-scale metabolic model of Staphylococcus aureus Bmb9393. It holds 22 reactions and 21 genes.
The model file names no subsystems; reactions are grouped by the subsystem or pathway that their identifiers have in BiGG, VMH, KEGG or MetaCyc, so a group may be only a fragment of its pathway.
Identifiers like suk:SAA6008_02736 are KEGG genes, often of other species, which seem to stand in for this genome's matching genes.

reaction | equation | compartment | EC | gene rule | PMID
Tyrosine Transaminase | 2-Oxoglutarate + L-Tyrosine <-> L-Glutamate + p-hydroxyphenylpyruvate | cytosol | 2.6.1.1, 2.6.1.5, 2.6.1.57 | suk:SAA6008_02736 or mdv:C5Q96_00430 or sau:SA0679 or tphg:FUT81_09625 | -
Menf | Chorismate <-> Isochorismate | cytosol | 5.4.4.2, 5.4.99.6 | sam:MW0926 | -
Sephchc Synthase | 2-Oxoglutarate + H+ + Isochorismate -> 2-Succinyl-5-enolpyruvyl-6-hydroxy-3-cyclohexene-1-carboxylate + CO2 | cytosol | 2.2.1.9 | sac:SACOL1052 | -
5-Enolpyruvoyl-6-Hydroxy-2-Succinylcyclohex-3-Ene-1-Carboxylate Pyruvate-Lyase [(1R,6R)-6-Hydroxy-2-Succinylcyclohexa-2,4-Diene-1-Carboxylate-Forming] | 2-Succinyl-5-enolpyruvyl-6-hydroxy-3-cyclohexene-1-carboxylate -> SHCHC + Pyruvate | cytosol | 4.2.99.20 | sauz:SAZ172_0985 | -
(1R,6R)-6-hydroxy-2-succinylcyclohexa-2,4-diene-1-carboxylate hydrolyase (2-succinylbenzoate-forming) | SHCHC -> H2O + Succinylbenzoate | cytosol | 4.2.1.113 | sac:SACOL1843 | -
O-Succinylbenzoate:CoA ligase (AMP-forming) | Succinylbenzoate + ATP + CoA -> Succinylbenzoyl-CoA + PPi + AMP + H+ | cytosol | 6.2.1.26 | sac:SACOL1844 | -
Naphthoate Synthase | Succinylbenzoyl-CoA + H+ <-> 1,4-Dihydroxy-2-naphthoyl-CoA + H2O | cytosol | 4.1.3.36 | sar:SAR1019 | -
1,4-dihydroxy-2-naphthoyl-CoA hydrolase | H2O + 1,4-Dihydroxy-2-naphthoyl-CoA -> CoA + H+ + 1-4-Dihydroxy-2-naphthoate | cytosol | 3.1.2.28 | sdp:NCTC12225_02125 | -
rxn04673 | 1-4-Dihydroxy-2-naphthoate + Phytyl diphosphate -> Demethylphylloquinone + CO2 + PPi + 2 H+ | cytosol | 2.5.1.- | sau:SA0894 | -
rxn04674 | Demethylphylloquinone + S-Adenosyl-L-methionine -> Vitamin K1 + S-Adenosyl-homocysteine + H+ | cytosol | 2.1.1.163 | sau:SA1303 | -
R08774 | 2-Polyprenyl-6-methoxy-1,4-benzoquinone + S-Adenosyl-L-methionine <-> 2-Polyprenyl-3-methyl-6-methoxy-1,4-benzoquinone + S-Adenosyl-homocysteine + H+ | cytosol | 2.1.1.201 | sau:SA1303 | -
S-Adenosyl-L-Methione:Demethylmenaquinone Methyltransferase | 2dmmq7 + S-Adenosyl-L-methionine <-> S-Adenosyl-homocysteine + H+ + mql7 | cytosol | 2.1.1.163 | sau:SA1303 | -
S-adenosyl-L-methione:demethylmenaquinol methyltransferase | Demethylmenaquinol + S-Adenosyl-L-methionine <-> S-Adenosyl-homocysteine + H+ + Menaquinol | cytosol | 2.1.1.163 | sau:SA1303 | -
R05614 | 2-Octaprenyl-3-methyl-5-hydroxy-6-methoxy-1,4-benzoquinone + S-Adenosyl-L-methionine <-> Ubiquinone-8 + S-Adenosyl-homocysteine + 3 H+ | cytosol | 2.1.1.64 | span:AWL63_07680 or mste:MSTE_03458 | -
S-Adenosyl-L-Methionine:3-(All-Trans-Octaprenyl)Benzene-1,2-Diol 2-O-Methyltransferase | 2-Octaprenyl-6-hydroxyphenol + S-Adenosyl-L-methionine <-> 2-Octaprenyl-6-methoxyphenol + S-Adenosyl-homocysteine + H+ | cytosol | 2.1.1.222 | span:AWL63_07680 or mste:MSTE_03458 | -
S-Adenosyl-L-Methionine:3-Polyprenylcatechol 1-O-Methyltransferase; | 3-Polyprenylcatechol + S-Adenosyl-L-methionine <-> 2-Polyprenyl-6-methoxyphenol + S-Adenosyl-homocysteine + H+ | cytosol | 2.1.1.-, 2.1.1.222 | span:AWL63_07680 or mste:MSTE_03458 | -
R08781 | 2-Polyprenyl-3-methyl-5-hydroxy-6-methoxy-1,4-benzoquinone + S-Adenosyl-L-methionine <-> S-Adenosyl-homocysteine + Q | cytosol | 2.1.1.114, 2.1.1.64 | span:AWL63_07680 or mste:MSTE_03458 | -
Nadh:Menaquinone Oxidoreductase | mql7 + NADH + H+ <-> Menaquinol + NAD | cytosol | 1.6.5.2 | bmyo:BG05_2706 or pdh:B9T62_06150 or tmo:TMO_c0137 or swa:A284_10550 | -
rxn03397_c | 2-Octaprenyl-6-methoxy-1,4-benzoquinone + S-Adenosyl-L-methionine -> 2-Octaprenyl-3-methyl-6-methoxy-1,4-benzoquinone + S-Adenosyl-homocysteine + H+ | cytosol | 2.1.1.201 | sau:SA1303 | -
4-Hydroxybenzoyl-CoA hydrolase | 4-Hydroxybenzoyl-CoA + H2O -> 4-Hydroxybenzoate + CoA + H+ | cytosol | 3.1.2.23 | ppud:DW66_4438 | -
RXN-2562 | delta-Tocopherol + S-Adenosyl-L-methionine -> beta-Tocopherol + S-Adenosyl-homocysteine + H+ | cytosol | 2.1.1.95 | cyn:Cyan7425_3207 | -
S-adenosyl-L-methionine:gamma-tocopherol 5-O-methyltransferase | gamma-Tocopherol + S-Adenosyl-L-methionine -> Vitamin E + S-Adenosyl-homocysteine + H+ | cytosol | 2.1.1.95 | cyn:Cyan7425_3207 | -